AGORA2 Acinetobacter baumannii AB 1595 8: Pentose phosphate pathway
Organism: Acinetobacter baumannii AB 1595 8
16 reactions and 14 genes.

1. Deoxyribokinase, EC 2.7.1.15
   ATP + 2-deoxy-D-ribose -> 2-deoxy-D-ribose 5-phosphate(2-) + ADP + H+  (cytosol)
   Genes: B744_RS0116025

2. Sedoheptulose 1,7-bisphosphate D-glyceraldehyde-3-phosphate-lyase, EC 4.1.2.13
   Sedoheptulose 1,7-bisphosphate <-> Dihydroxyacetone phosphate + D-Erythrose 4-phosphate  (cytosol)
   Genes: B744_RS0118525

3. Transaldolase, EC 2.2.1.2
   Glyceraldehyde 3-phosphate + Sedoheptulose 7-phosphate <-> D-Erythrose 4-phosphate + D-Fructose 6-phosphate  (cytosol)
   Genes: 1221248.3.2814_41.peg

4. Transketolase, EC 2.2.1.1
   D-Erythrose 4-phosphate + D-xylulose 5-phosphate(2-) <-> D-Fructose 6-phosphate + Glyceraldehyde 3-phosphate  (cytosol)
   Genes: 1221248.3.3552_42.peg or 1221248.3.470_44.peg or 1221248.3.471_43.peg

5. 2-dehydro-3-deoxy-D-gluconate-6-phosphate, EC 4.1.2.14
   2-Dehydro-3-deoxy-D-gluconate 6-phosphate <-> Glyceraldehyde 3-phosphate + Pyruvate  (cytosol)
   Genes: 1221248.3.2046_1.peg

6. Transketolase, EC 2.2.1.1
   alpha-D-Ribose 5-phosphate + D-xylulose 5-phosphate(2-) <-> Glyceraldehyde 3-phosphate + Sedoheptulose 7-phosphate  (cytosol)
   Genes: 1221248.3.3552_42.peg or 1221248.3.470_44.peg or 1221248.3.471_43.peg

7. Glucose dehydrogenase (ubiquinone-8 as acceptor), periplasmatic
   D-glucose [periplasm] + H2O [periplasm] + Ubiquinone-8 [cytosol] -> D-gluconate [periplasm] + H+ [periplasm] + Ubiquinol-8 [cytosol]

8. gluconokinase, EC 2.7.1.12
   ATP + D-gluconate -> 6-Phospho-D-gluconate + ADP + H+  (cytosol)
   Genes: B744_RS0110870

9. 6-phosphogluconate dehydratase, EC 4.2.1.12
   6-Phospho-D-gluconate -> 2-Dehydro-3-deoxy-D-gluconate 6-phosphate + H2O  (cytosol)
   Genes: 1221248.3.2047_2.peg

10. beta-D-Glucose:quinone 1-oxoreductase (menaquinone)
   beta D-glucose + Menaquinone 8 <-> Gluconolactone + Menaquinol 8  (cytosol)
   Genes: 1221248.3.1699_17.peg

11. beta-D-Glucose:quinone 1-oxoreductase (ubiquinone), irreversible
   beta D-glucose + Ubiquinone-8 -> Gluconolactone + Ubiquinol-8  (cytosol)
   Genes: 1221248.3.1699_17.peg

12. Phosphopentomutase, EC 5.4.2.-, 5.4.2.2, 5.4.2.7
   alpha-D-Ribose 1-phosphate <-> alpha-D-Ribose 5-phosphate  (cytosol)

13. Phosphoribosylpyrophosphate Synthetase, EC 2.7.6.1
   ATP + alpha-D-Ribose 5-phosphate <-> AMP + H+ + 5-Phospho-alpha-D-ribose 1-diphosphate  (cytosol)
   Genes: B744_RS0114565 or B744_RS0108105

14. Ribose-5-Phosphate Isomerase, EC 5.3.1.6
   alpha-D-Ribose 5-phosphate <-> D-ribulose 5-phosphate(2-)  (cytosol)
   Genes: 1221248.3.3056_39.peg

15. Ribulose 5-Phosphate 3-Epimerase, EC 5.1.3.1
   D-ribulose 5-phosphate(2-) <-> D-xylulose 5-phosphate(2-)  (cytosol)
   Genes: B744_RS0114680

16. Ribokinase, EC 2.7.1.15
   ATP + D-ribose -> ADP + H+ + alpha-D-Ribose 5-phosphate  (cytosol)
   Genes: B744_RS0116025

Genes: B744_RS0116025, 1221248.3.2046_1.peg, 1221248.3.2047_2.peg, B744_RS0118525, B744_RS0110870, 1221248.3.1699_17.peg, B744_RS0114565, B744_RS0108105, B744_RS0114680, 1221248.3.3056_39.peg, 1221248.3.2814_41.peg, 1221248.3.3552_42.peg, 1221248.3.470_44.peg, 1221248.3.471_43.peg